One subsystem of CP070982 (sDiegoMart/coralme), a genome-scale metabolic model of an organism or community that the file does not name: 3 reactions and 5 genes.
The model file names no subsystems; reactions are grouped by the subsystem or pathway that their identifiers have in BiGG, VMH, KEGG or MetaCyc, so a group may be only a fragment of its pathway.

1. ISC 2Fe 2S Synthesis, EC 2.8.1.7
   2 Fe2+ + IscU scaffold protein + 2 IscS with bound sulfur + 2 Ferredoxin oxided form 2Fe 2S → 4 H+ + IscU with bound [2Fe-2S] cluster + 2 IscS sulfur acceptor protein + 2 Ferredoxin oxided form 2Fe 2S  (cytosol)
   Genes: G_PA14_14800 [PA14_14800] and G_PA14_14750 [JYG34_04755] and (G_PA14_14730 [JYG34_04745] or G_PA14_37830 [JYG34_15985]) and G_PA14_14740 [JYG34_04750]

2. ISC 2Fe 2S Synthesis II, EC 2.8.1.7
   2 Fe2+ + IscU with bound [2Fe-2S] cluster + 2 IscS with bound sulfur + 2 Ferredoxin oxided form 2Fe 2S → 4 H+ + 2 IscS sulfur acceptor protein + IscU with two bound [2Fe-2S] clusters + 2 Ferredoxin oxided form 2Fe 2S  (cytosol)
   Genes: G_PA14_14800 [PA14_14800] and G_PA14_14750 [JYG34_04755] and (G_PA14_14730 [JYG34_04745] or G_PA14_37830 [JYG34_15985]) and G_PA14_14740 [JYG34_04750]

3. ISC 4Fe 4S Reduction
   4 H+ + IscU with two bound [2Fe-2S] clusters + 2 Ferredoxin oxided form 2Fe 2S → IscU with bound [4Fe-4S] cluster + 2 Ferredoxin oxided form 2Fe 2S  (cytosol)
   Genes: G_PA14_14800 [PA14_14800] and G_PA14_14740 [JYG34_04750]

Subsystem: Cofactor and Prosthetic Group Biosynthesis, FeS clusters metabolism